35790.36 (emmamglass/Bacterial_Pathogens_GENRE_Database): Vitamin B6 metabolism
Organism: Rickettsia japonica
5 reactions and 2 genes.
The model file names no subsystems; reactions are grouped by the subsystem or pathway that their identifiers have in BiGG, VMH, KEGG or MetaCyc, so a group may be only a fragment of its pathway.
The model names genes by KEGG entries, such as rhj:HZY79_12550. These are probably homologs, not this organism's own genes.

- 4-(Phosphonooxy)-threonine + NAD <=> 2-Amino-3-oxo-4-phosphonooxybutyrate + NADH + H+ in the cytosol. NAD-dependent threonine 4-phosphate dehydrogenase (EC 1.1.1.262), encoded by rhj:HZY79_12550.
- H+ + 2-Amino-3-oxo-4-phosphonooxybutyrate => 3-Amino-2-oxopropyl phosphate + CO2 in the cytosol. rxn05116, encoded by rhj:HZY79_12550.
- H2O + 4-(Phosphonooxy)-threonine => 4-Hydroxy-L-threonine + Phosphate in the cytosol. O-Phospho-4-hydroxy-L-threonine phospho-lyase (adding water) (EC 4.2.3.1), encoded by cft:CFF04554_1068.
- Pyridoxol + NADP <=> NADPH + H+ + Pyridoxal in the cytosol. Pyridoxine:NADP+ 4-oxidoreductase (EC 1.1.1.65), no gene assigned.
- Pyridoxal + ATP <=> Pyridoxal phosphate + ADP + H+ in the cytosol. ATP:pyridoxal 5'-phosphotransferase (EC 2.7.1.35), no gene assigned.